# Biosynthesis of cofactors - Enterobacter kobei ENHKU01 (part 1 of 2)
KEGG pathway eno01240
Organism: Enterobacter kobei ENHKU01 (Prokaryotes > Bacteria > Enterobacteria > Enterobacter)
Projected from a reference pathway through KEGG orthologs, so not all of it need apply to this organism.
Only part of this genome's gene assignments is listed here.
Class: Pathway map

[Pimeloyl-ACP biosynthesis, BioC-BioH pathway, malonyl-ACP => pimeloyl-ACP (module M00572, complete in this genome)]
1. Malonyl-[acyl-carrier protein] => Malonyl-[acp] methyl ester. S-Adenosyl-L-methionine + Malonyl-[acyl-carrier protein] <=> S-Adenosyl-L-homocysteine + Malonyl-[acp] methyl ester (R09543, EC 2.1.1.197). Catalysed by malonyl-CoA O-methyltransferase: ECENHK_06845.
2. Malonyl-[acp] methyl ester => 3-Ketoglutaryl-[acp] methyl ester. Malonyl-[acp] methyl ester + Malonyl-[acyl-carrier protein] <=> 3-Ketoglutaryl-[acp] methyl ester + CO2 + Acyl-carrier protein (R10115, EC 2.3.1.179, 2.3.1.41). Catalysed by 3-oxoacyl-[acyl-carrier-protein] synthase I: ECENHK_15695; 3-oxoacyl-[acyl-carrier-protein] synthase II: ECENHK_08550, ECENHK_14355.
3. 3-Ketoglutaryl-[acp] methyl ester => 3-Hydroxyglutaryl-[acp] methyl ester. 3-Ketoglutaryl-[acp] methyl ester + NADPH + H+ <=> 3-Hydroxyglutaryl-[acp] methyl ester + NADP+ (R10116, EC 1.1.1.100). Catalysed by 3-oxoacyl-[acyl-carrier protein] reductase: ECENHK_02730, ECENHK_06140, fabG (ECENHK_08540).
4. 3-Hydroxyglutaryl-[acp] methyl ester => Enoylglutaryl-[acp] methyl ester. 3-Hydroxyglutaryl-[acp] methyl ester <=> Enoylglutaryl-[acp] methyl ester + H2O (R10117, EC 4.2.1.59). Catalysed by 3-hydroxyacyl-[acyl-carrier-protein] dehydratase: fabZ (ECENHK_04350).
5. Enoylglutaryl-[acp] methyl ester => Glutaryl-[acp] methyl ester. Enoylglutaryl-[acp] methyl ester + NADPH + H+ <=> Glutaryl-[acp] methyl ester + NADP+ (R10118, EC 1.3.1.10). Catalysed by enoyl-[acyl-carrier protein] reductase I: ECENHK_12295.
6. Glutaryl-[acp] methyl ester => 3-Ketopimeloyl-[acp] methyl ester. Glutaryl-[acp] methyl ester + Malonyl-[acyl-carrier protein] <=> 3-Ketopimeloyl-[acp] methyl ester + CO2 + Acyl-carrier protein (R10119, EC 2.3.1.179, 2.3.1.41). Catalysed by 3-oxoacyl-[acyl-carrier-protein] synthase I: ECENHK_15695; 3-oxoacyl-[acyl-carrier-protein] synthase II: ECENHK_08550, ECENHK_14355.
7. 3-Ketopimeloyl-[acp] methyl ester => 3-Hydroxypimeloyl-[acp] methyl ester. 3-Ketopimeloyl-[acp] methyl ester + NADPH + H+ <=> 3-Hydroxypimeloyl-[acp] methyl ester + NADP+ (R10120, EC 1.1.1.100). Catalysed by 3-oxoacyl-[acyl-carrier protein] reductase: ECENHK_02730, ECENHK_06140, fabG.
8. 3-Hydroxypimeloyl-[acp] methyl ester => Enoylpimeloyl-[acp] methyl ester. 3-Hydroxypimeloyl-[acp] methyl ester <=> Enoylpimeloyl-[acp] methyl ester + H2O (R10121, EC 4.2.1.59). Catalysed by 3-hydroxyacyl-[acyl-carrier-protein] dehydratase: fabZ.
9. Enoylpimeloyl-[acp] methyl ester => Pimeloyl-[acyl-carrier protein] methyl ester. Enoylpimeloyl-[acp] methyl ester + NADPH + H+ <=> Pimeloyl-[acyl-carrier protein] methyl ester + NADP+ (R10122, EC 1.3.1.10). Catalysed by enoyl-[acyl-carrier protein] reductase I: ECENHK_12295.
10. Pimeloyl-[acyl-carrier protein] methyl ester => Pimeloyl-[acyl-carrier protein]. Pimeloyl-[acyl-carrier protein] methyl ester + H2O <=> Pimeloyl-[acyl-carrier protein] + Methanol (R09725, EC 3.1.1.85). Catalysed by pimeloyl-[acyl-carrier protein] methyl ester esterase: ECENHK_20745.

[Riboflavin biosynthesis, plants and bacteria, GTP => riboflavin/FMN/FAD (module M00125, complete in this genome)]
1. GTP => 2,5-Diamino-6-(5-phospho-D-ribosylamino)pyrimidin-4(3H)-one. GTP + 4 H2O <=> Formate + 2,5-Diamino-6-(5-phospho-D-ribosylamino)pyrimidin-4(3H)-one + 2 Orthophosphate (R00425, EC 3.5.4.25). Catalysed by GTP cyclohydrolase II: ribA (ECENHK_12360).
2. 2,5-Diamino-6-(5-phospho-D-ribosylamino)pyrimidin-4(3H)-one => 5-Amino-6-(5'-phosphoribosylamino)uracil. 2,5-Diamino-6-(5-phospho-D-ribosylamino)pyrimidin-4(3H)-one + H2O <=> 5-Amino-6-(5'-phosphoribosylamino)uracil + Ammonia (R03459, EC 3.5.4.26). Catalysed by diaminohydroxyphosphoribosylaminopyrimidine deaminase / 5-amino-6-(5-phosphoribosylamino)uracil reductase: ribD (ECENHK_05030).
3. 5-Amino-6-(5'-phosphoribosylamino)uracil => 5-Amino-6-(5'-phospho-D-ribitylamino)uracil. 5-Amino-6-(5'-phospho-D-ribitylamino)uracil + NADP+ <=> 5-Amino-6-(5'-phosphoribosylamino)uracil + NADPH + H+ (R03458, EC 1.1.1.193). Catalysed by diaminohydroxyphosphoribosylaminopyrimidine deaminase / 5-amino-6-(5-phosphoribosylamino)uracil reductase: ribD.
4. 5-Amino-6-(5'-phospho-D-ribitylamino)uracil => 5-Amino-6-(1-D-ribitylamino)uracil. 5-Amino-6-(5'-phospho-D-ribitylamino)uracil + H2O <=> 5-Amino-6-(1-D-ribitylamino)uracil + Orthophosphate (R07280, EC 3.1.3.104). Catalysed by FMN hydrolase / 5-amino-6-(5-phospho-D-ribitylamino)uracil phosphatase: ECENHK_07230; FMN hydrolase / 5-amino-6-(5-phospho-D-ribitylamino)uracil phosphatase: ECENHK_21310.
5. New starting compound: D-Ribulose 5-phosphate => L-3,4-Dihydroxybutan-2-one 4-phosphate. D-Ribulose 5-phosphate <=> L-3,4-Dihydroxybutan-2-one 4-phosphate + Formate (R07281, EC 4.1.99.12). Catalysed by 3,4-dihydroxy 2-butanone 4-phosphate synthase: ribB (ECENHK_18990).
6. 5-Amino-6-(1-D-ribitylamino)uracil + L-3,4-Dihydroxybutan-2-one 4-phosphate => 6,7-Dimethyl-8-(D-ribityl)lumazine. 5-Amino-6-(1-D-ribitylamino)uracil + L-3,4-Dihydroxybutan-2-one 4-phosphate <=> 6,7-Dimethyl-8-(D-ribityl)lumazine + 2 H2O + Orthophosphate (R04457, EC 2.5.1.78). Catalysed by 6,7-dimethyl-8-ribityllumazine synthase: ECENHK_05035.
7. 6,7-Dimethyl-8-(D-ribityl)lumazine => Riboflavin. 2 6,7-Dimethyl-8-(D-ribityl)lumazine <=> Riboflavin + 5-Amino-6-(1-D-ribitylamino)uracil (R00066, EC 2.5.1.9). Catalysed by riboflavin synthase: ECENHK_09495.
8. Riboflavin => FMN. ATP + Riboflavin <=> ADP + FMN (R00549, EC 2.7.1.26). Catalysed by riboflavin kinase / FMN adenylyltransferase: ECENHK_03550.
9. FMN => FAD. ATP + FMN <=> Diphosphate + FAD (R00161, EC 2.7.7.2). Catalysed by riboflavin kinase / FMN adenylyltransferase: ECENHK_03550.

[Menaquinone biosynthesis, chorismate (+ polyprenyl-PP) => menaquinol (module M00116, complete in this genome)]
1. Chorismate <=> Isochorismate (R01717, EC 5.4.4.2). Catalysed by menaquinone-specific isochorismate synthase: ECENHK_15395.
2. Isochorismate => 2-Succinyl-5-enolpyruvyl-6-hydroxy-3-cyclohexene-1-carboxylate. Isochorismate + 2-Oxoglutarate <=> 2-Succinyl-5-enolpyruvyl-6-hydroxy-3-cyclohexene-1-carboxylate + CO2 (R08165, EC 2.2.1.9). Catalysed by 2-succinyl-5-enolpyruvyl-6-hydroxy-3-cyclohexene-1-carboxylate synthase: ECENHK_15390.
3. 2-Succinyl-5-enolpyruvyl-6-hydroxy-3-cyclohexene-1-carboxylate => (1R,6R)-6-Hydroxy-2-succinylcyclohexa-2,4-diene-1-carboxylate. 2-Succinyl-5-enolpyruvyl-6-hydroxy-3-cyclohexene-1-carboxylate <=> (1R,6R)-6-Hydroxy-2-succinylcyclohexa-2,4-diene-1-carboxylate + Pyruvate (R08166, EC 4.2.99.20). Catalysed by 2-succinyl-6-hydroxy-2,4-cyclohexadiene-1-carboxylate synthase: ECENHK_15385.
4. (1R,6R)-6-Hydroxy-2-succinylcyclohexa-2,4-diene-1-carboxylate => 2-Succinylbenzoate. 2-Succinylbenzoate + H2O <=> (1R,6R)-6-Hydroxy-2-succinylcyclohexa-2,4-diene-1-carboxylate (R04031, EC 4.2.1.113). Catalysed by o-succinylbenzoate synthase: ECENHK_15375.
5. 2-Succinylbenzoate => 2-Succinylbenzoyl-CoA. ATP + 2-Succinylbenzoate + CoA <=> AMP + Diphosphate + 2-Succinylbenzoyl-CoA (R04030, EC 6.2.1.26). Catalysed by o-succinylbenzoate---CoA ligase: ECENHK_15370.
6. 2-Succinylbenzoyl-CoA => 1,4-Dihydroxy-2-naphthoyl-CoA. 2-Succinylbenzoyl-CoA <=> 1,4-Dihydroxy-2-naphthoyl-CoA + H2O (R07263, EC 4.1.3.36). Catalysed by naphthoate synthase: ECENHK_15380.
7. 1,4-Dihydroxy-2-naphthoyl-CoA => 1,4-Dihydroxy-2-naphthoate. 1,4-Dihydroxy-2-naphthoyl-CoA + H2O <=> 1,4-Dihydroxy-2-naphthoate + CoA (R07262, EC 3.1.2.28). Catalysed by 1,4-dihydroxy-2-naphthoyl-CoA hydrolase: ECENHK_09310.
8. 1,4-Dihydroxy-2-naphthoate + all-trans-Polyprenyl diphosphate => Demethylmenaquinol. all-trans-Polyprenyl diphosphate + 1,4-Dihydroxy-2-naphthoate <=> Demethylmenaquinol + Diphosphate + CO2 (R10757, EC 2.5.1.74). Catalysed by 1,4-dihydroxy-2-naphthoate polyprenyltransferase: ECENHK_21645.
9. Demethylmenaquinol => Menaquinol. Demethylmenaquinol + S-Adenosyl-L-methionine <=> Menaquinol + S-Adenosyl-L-homocysteine (R09736, EC 2.1.1.163). Catalysed by demethylmenaquinone methyltransferase / 2-methoxy-6-polyprenyl-1,4-benzoquinol methylase: ubiE (ECENHK_21185).

[Ubiquinone biosynthesis, prokaryotes, chorismate (+ polyprenyl-PP) => ubiquinol (module M00117, complete in this genome)]
1. Chorismate <=> 4-Hydroxybenzoate. 4-Hydroxybenzoate + Pyruvate <=> Chorismate (R01302, EC 4.1.3.40). Catalysed by chorismate lyase: ECENHK_01395.
2. 4-Hydroxybenzoate + all-trans-Polyprenyl diphosphate => 4-Hydroxy-3-polyprenylbenzoate. all-trans-Polyprenyl diphosphate + 4-Hydroxybenzoate <=> 4-Hydroxy-3-polyprenylbenzoate + Diphosphate (R05000, EC 2.5.1.39). Catalysed by 4-hydroxybenzoate polyprenyltransferase: ECENHK_01400.
3. 4-Hydroxy-3-polyprenylbenzoate => 2-Polyprenylphenol. 2-Polyprenylphenol + CO2 <=> 4-Hydroxy-3-polyprenylbenzoate (R04985, EC 4.1.1.98). Catalysed by 4-hydroxy-3-polyprenylbenzoate decarboxylase: ECENHK_21145; flavin prenyltransferase: ECENHK_15635, ECENHK_17660.
4. 2-Polyprenylphenol => 2-Polyprenyl-6-hydroxyphenol. 2-Polyprenylphenol + NADPH + H+ + Oxygen <=> 2-Polyprenyl-6-hydroxyphenol + NADP+ + H2O (R08768, EC 1.14.13.240). Catalysed by 2-polyprenylphenol 6-hydroxylase: ECENHK_18325.
5. 2-Polyprenyl-6-hydroxyphenol => 2-Polyprenyl-6-methoxyphenol. 2-Polyprenyl-6-hydroxyphenol + S-Adenosyl-L-methionine <=> 2-Polyprenyl-6-methoxyphenol + S-Adenosyl-L-homocysteine (R08769, EC 2.1.1.222). Catalysed by 2-polyprenyl-6-hydroxyphenyl methylase / 3-demethylubiquinone-9 3-methyltransferase: ECENHK_15290.
6. 2-Polyprenyl-6-methoxyphenol => 2-Methoxy-6-all-trans-polyprenyl-1,4-benzoquinol. 2-Polyprenyl-6-methoxyphenol + Oxygen <=> 2-Methoxy-6-all-trans-polyprenyl-1,4-benzoquinol + H2O (R12658, EC 1.14.13.-). Catalysed by 2-octaprenyl-6-methoxyphenol hydroxylase: ECENHK_18330.
7. 2-Methoxy-6-all-trans-polyprenyl-1,4-benzoquinol => 5-Methoxy-2-methyl-3-(all-trans-polyprenyl)benzene-1,4-diol. S-Adenosyl-L-methionine + 2-Methoxy-6-all-trans-polyprenyl-1,4-benzoquinol <=> S-Adenosyl-L-homocysteine + 5-Methoxy-2-methyl-3-(all-trans-polyprenyl)benzene-1,4-diol (R09737, EC 2.1.1.201). Catalysed by demethylmenaquinone methyltransferase / 2-methoxy-6-polyprenyl-1,4-benzoquinol methylase: ubiE.
8. 5-Methoxy-2-methyl-3-(all-trans-polyprenyl)benzene-1,4-diol => 3-Demethylubiquinol. 5-Methoxy-2-methyl-3-(all-trans-polyprenyl)benzene-1,4-diol + Reduced acceptor + Oxygen <=> 3-Demethylubiquinol + Acceptor + H2O (R12067, EC 1.14.99.60). Catalysed by 3-demethoxyubiquinol 3-hydroxylase: ubiF (ECENHK_06425).
9. 3-Demethylubiquinol => Ubiquinol. S-Adenosyl-L-methionine + 3-Demethylubiquinol <=> S-Adenosyl-L-homocysteine + Ubiquinol (R12657, EC 2.1.1.64). Catalysed by 2-polyprenyl-6-hydroxyphenyl methylase / 3-demethylubiquinone-9 3-methyltransferase: ECENHK_15290.

[Thiamine biosynthesis, prokaryotes, AIR (+ DXP/tyrosine) => TMP/TPP (module M00127, complete in this genome)]
1. Sulfur-carrier protein => Adenylyl-[sulfur-carrier protein]. Sulfur-carrier protein + ATP <=> Adenylyl-[sulfur-carrier protein] + Diphosphate (R07459, EC 2.7.7.73). Catalysed by sulfur carrier protein ThiS adenylyltransferase: ECENHK_01205.
2. Adenylyl-[sulfur-carrier protein] => Thiocarboxy-[sulfur-carrier protein]. [Enzyme]-S-sulfanylcysteine + Adenylyl-[sulfur-carrier protein] + Reduced acceptor <=> AMP + Thiocarboxy-[sulfur-carrier protein] + [Enzyme]-cysteine + Acceptor (R07461, EC 2.8.1.4). Catalysed by tRNA uracil 4-sulfurtransferase: ECENHK_05070.
3. New starting compound: L-Tyrosine => Iminoglycine. L-Tyrosine + S-Adenosyl-L-methionine + Reduced acceptor <=> Iminoglycine + 4-Cresol + 5'-Deoxyadenosine + L-Methionine + Acceptor (R10246, EC 4.1.99.19). Catalysed by 2-iminoacetate synthase: thiH (ECENHK_01190).
4. 1-Deoxy-D-xylulose 5-phosphate + Iminoglycine + Thiocarboxy-[sulfur-carrier protein] => 2-[(2R,5Z)-2-Carboxy-4-methylthiazol-5(2H)-ylidene]ethyl phosphate. 1-Deoxy-D-xylulose 5-phosphate + Iminoglycine + Thiocarboxy-[sulfur-carrier protein] <=> 2-[(2R,5Z)-2-Carboxy-4-methylthiazol-5(2H)-ylidene]ethyl phosphate + Sulfur-carrier protein + 2 H2O (R10247, EC 2.8.1.10). Catalysed by thiazole synthase: thiG (ECENHK_01195).
5. 2-[(2R,5Z)-2-Carboxy-4-methylthiazol-5(2H)-ylidene]ethyl phosphate => 2-(2-Carboxy-4-methylthiazol-5-yl)ethyl phosphate. Reaction R09977.
6. New starting compound: Aminoimidazole ribotide => 4-Amino-2-methyl-5-(phosphooxymethyl)pyrimidine. Aminoimidazole ribotide + S-Adenosyl-L-methionine <=> 4-Amino-2-methyl-5-(phosphooxymethyl)pyrimidine + 5'-Deoxyadenosine + L-Methionine + Formate + CO (R03472, EC 4.1.99.17). Catalysed by phosphomethylpyrimidine synthase: ECENHK_01215.
7. 4-Amino-2-methyl-5-(phosphooxymethyl)pyrimidine => 4-Amino-5-hydroxymethyl-2-methylpyrimidine diphosphate. ATP + 4-Amino-2-methyl-5-(phosphooxymethyl)pyrimidine <=> ADP + 4-Amino-5-hydroxymethyl-2-methylpyrimidine diphosphate (R04509, EC 2.7.4.7). Catalysed by hydroxymethylpyrimidine/phosphomethylpyrimidine kinase: ECENHK_14835.
8. 4-Amino-5-hydroxymethyl-2-methylpyrimidine diphosphate + 2-(2-Carboxy-4-methylthiazol-5-yl)ethyl phosphate => Thiamin monophosphate. 4-Amino-5-hydroxymethyl-2-methylpyrimidine diphosphate + 2-(2-Carboxy-4-methylthiazol-5-yl)ethyl phosphate <=> Thiamin monophosphate + Diphosphate + CO2 (R10712, EC 2.5.1.3). Catalysed by thiamine-phosphate pyrophosphorylase: ECENHK_01210.
9. Thiamin monophosphate => Thiamin diphosphate. ATP + Thiamin monophosphate <=> ADP + Thiamin diphosphate (R00617, EC 2.7.4.16). Catalysed by thiamine-monophosphate kinase: ECENHK_05045.

[Siroheme biosynthesis, glutamyl-tRNA => siroheme (module M00846, complete in this genome)]
1. L-Glutamyl-tRNA(Glu) => (S)-4-Amino-5-oxopentanoate. L-Glutamyl-tRNA(Glu) + NADPH + H+ <=> (S)-4-Amino-5-oxopentanoate + tRNA(Glu) + NADP+ (R04109, EC 1.2.1.70). Catalysed by glutamyl-tRNA reductase: hemA (ECENHK_12990).
2. (S)-4-Amino-5-oxopentanoate => 5-Aminolevulinate. 5-Aminolevulinate <=> (S)-4-Amino-5-oxopentanoate (R02272, EC 5.4.3.8). Catalysed by glutamate-1-semialdehyde 2,1-aminomutase: ECENHK_04225.
3. 5-Aminolevulinate => Porphobilinogen. 2 5-Aminolevulinate <=> Porphobilinogen + 2 H2O (R00036, EC 4.2.1.24). Catalysed by porphobilinogen synthase: ECENHK_04820.
4. Porphobilinogen => Hydroxymethylbilane. 4 Porphobilinogen + H2O <=> Hydroxymethylbilane + 4 Ammonia (R00084, EC 2.5.1.61). Catalysed by hydroxymethylbilane synthase: hemC (ECENHK_21345).
5. Hydroxymethylbilane => Uroporphyrinogen III. Hydroxymethylbilane <=> Uroporphyrinogen III + H2O (R03165, EC 4.2.1.75). Catalysed by uroporphyrinogen-III synthase: hemD (ECENHK_21350).
6. Uroporphyrinogen III => Precorrin 2. 2 S-Adenosyl-L-methionine + Uroporphyrinogen III <=> 2 S-Adenosyl-L-homocysteine + Precorrin 2 (R03194, EC 2.1.1.107). Catalysed by uroporphyrin-III C-methyltransferase / precorrin-2 dehydrogenase / sirohydrochlorin ferrochelatase: ECENHK_17745, cysG (ECENHK_20600); uroporphyrin-III C-methyltransferase: ECENHK_21355.
7. Precorrin 2 => Sirohydrochlorin. Precorrin 2 + NAD+ <=> Sirohydrochlorin + NADH + H+ (R03947, EC 1.3.1.76). Catalysed by uroporphyrin-III C-methyltransferase / precorrin-2 dehydrogenase / sirohydrochlorin ferrochelatase: ECENHK_17745, cysG.
8. Sirohydrochlorin => Siroheme. Siroheme + 2 H+ <=> Fe2+ + Sirohydrochlorin (R02864, EC 4.99.1.4). Catalysed by uroporphyrin-III C-methyltransferase / precorrin-2 dehydrogenase / sirohydrochlorin ferrochelatase: ECENHK_17745, cysG.

[Ubiquinone biosynthesis, O2-independent, prokaryotes, chorismate (+ polyprenyl-PP) => ubiquinol (module M00989, complete in this genome)]
1. Chorismate <=> 4-Hydroxybenzoate. Reaction R01302 (ECENHK_01395), as in step 1 of module M00117.
2. 4-Hydroxybenzoate + all-trans-Polyprenyl diphosphate => 4-Hydroxy-3-polyprenylbenzoate. Reaction R05000 (ECENHK_01400), as in step 2 of module M00117.
3. 4-Hydroxy-3-polyprenylbenzoate => 2-Polyprenylphenol. Reaction R04985 (ECENHK_21145, ECENHK_15635, ECENHK_17660), as in step 3 of module M00117.
4. 2-Polyprenylphenol => 2-Polyprenyl-6-hydroxyphenol. 2-Polyprenylphenol + Prephenate + Acceptor <=> 2-Polyprenyl-6-hydroxyphenol + Phenylpyruvate + CO2 + Reduced acceptor (R13439, EC 1.97.1.15). Catalysed by 2-(all-trans-polyprenyl)phenol 6-hydroxylase (prephenate) UbiU: ECENHK_19515; 2-(all-trans-polyprenyl)phenol 6-hydroxylase (prephenate) UbiV: ECENHK_19520.
5. 2-Polyprenyl-6-hydroxyphenol => 2-Polyprenyl-6-methoxyphenol. Reaction R08769 (ECENHK_15290), as in step 5 of module M00117.
6. 2-Polyprenyl-6-methoxyphenol => 2-Methoxy-6-all-trans-polyprenyl-1,4-benzoquinol. 2-Polyprenyl-6-methoxyphenol + Prephenate + Acceptor <=> 2-Methoxy-6-all-trans-polyprenyl-1,4-benzoquinol + Phenylpyruvate + CO2 + Reduced acceptor (R13440, EC 1.97.1.15). Catalysed by 2-(all-trans-polyprenyl)phenol 6-hydroxylase (prephenate) UbiU: ECENHK_19515; 2-(all-trans-polyprenyl)phenol 6-hydroxylase (prephenate) UbiV: ECENHK_19520.
7. 2-Methoxy-6-all-trans-polyprenyl-1,4-benzoquinol => 5-Methoxy-2-methyl-3-(all-trans-polyprenyl)benzene-1,4-diol. Reaction R09737 (ubiE), as in step 7 of module M00117.
8. 5-Methoxy-2-methyl-3-(all-trans-polyprenyl)benzene-1,4-diol => 3-Demethylubiquinol. 5-Methoxy-2-methyl-3-(all-trans-polyprenyl)benzene-1,4-diol + Prephenate + Acceptor <=> 3-Demethylubiquinol + Phenylpyruvate + CO2 + Reduced acceptor (R13441, EC 1.97.1.15). Catalysed by 2-(all-trans-polyprenyl)phenol 6-hydroxylase (prephenate) UbiU: ECENHK_19515; 2-(all-trans-polyprenyl)phenol 6-hydroxylase (prephenate) UbiV: ECENHK_19520.
9. 3-Demethylubiquinol => Ubiquinol. Reaction R12657 (ECENHK_15290), as in step 9 of module M00117.

[Tetrahydrofolate biosynthesis, GTP => THF (module M00126, complete in this genome)]
1. GTP => Formamidopyrimidine nucleoside triphosphate. GTP + H2O <=> Formamidopyrimidine nucleoside triphosphate (R00428, EC 3.5.4.16). Catalysed by GTP cyclohydrolase IA: ECENHK_15055.
2. Formamidopyrimidine nucleoside triphosphate => 2,5-Diaminopyrimidine nucleoside triphosphate. Formamidopyrimidine nucleoside triphosphate + H2O <=> 2,5-Diaminopyrimidine nucleoside triphosphate + Formate (R05046, EC 3.5.4.16). Catalysed by GTP cyclohydrolase IA: ECENHK_15055.
3. 2,5-Diaminopyrimidine nucleoside triphosphate <=> 2,5-Diamino-6-(5'-triphosphoryl-3',4'-trihydroxy-2'-oxopentyl)-amino-4-oxopyrimidine (R05048, EC 3.5.4.16). Catalysed by GTP cyclohydrolase IA: ECENHK_15055.
4. 2,5-Diamino-6-(5'-triphosphoryl-3',4'-trihydroxy-2'-oxopentyl)-amino-4-oxopyrimidine => 7,8-Dihydroneopterin 3'-triphosphate. 7,8-Dihydroneopterin 3'-triphosphate + H2O <=> 2,5-Diamino-6-(5'-triphosphoryl-3',4'-trihydroxy-2'-oxopentyl)-amino-4-oxopyrimidine (R04639, EC 3.5.4.16). Catalysed by GTP cyclohydrolase IA: ECENHK_15055.
5. 7,8-Dihydroneopterin 3'-triphosphate => Dihydroneopterin phosphate. 7,8-Dihydroneopterin 3'-triphosphate + H2O <=> Dihydroneopterin phosphate + Diphosphate (R04638, EC 3.6.1.67). Catalysed by dihydroneopterin triphosphate diphosphatase: nudB (ECENHK_13700).
6. Dihydroneopterin phosphate => 7,8-Dihydroneopterin. Reaction R04621.
7. 7,8-Dihydroneopterin => 6-(Hydroxymethyl)-7,8-dihydropterin. 7,8-Dihydroneopterin <=> Glycolaldehyde + 6-(Hydroxymethyl)-7,8-dihydropterin (R03504, EC 4.1.2.25). Catalysed by 7,8-dihydroneopterin aldolase/epimerase/oxygenase: folB (ECENHK_19030).
8. 6-(Hydroxymethyl)-7,8-dihydropterin => 6-Hydroxymethyl-7,8-dihydropterin diphosphate. ATP + 6-(Hydroxymethyl)-7,8-dihydropterin <=> AMP + 6-Hydroxymethyl-7,8-dihydropterin diphosphate (R03503, EC 2.7.6.3). Catalysed by 2-amino-4-hydroxy-6-hydroxymethyldihydropteridine diphosphokinase: ECENHK_04145.
9. From the product of step 7: 6-(Hydroxymethyl)-7,8-dihydropterin => Dihydropteroate. 6-(Hydroxymethyl)-7,8-dihydropterin + 4-Aminobenzoate <=> Dihydropteroate + H2O (R03066, EC 2.5.1.15). Catalysed by dihydropteroate synthase: ECENHK_19595.
10. From the product of step 8: 6-Hydroxymethyl-7,8-dihydropterin diphosphate => Dihydropteroate. 6-Hydroxymethyl-7,8-dihydropterin diphosphate + 4-Aminobenzoate <=> Diphosphate + Dihydropteroate (R03067, EC 2.5.1.15). Catalysed by dihydropteroate synthase: ECENHK_19595.
11. Dihydropteroate => Dihydrofolate. ATP + Dihydropteroate + L-Glutamate <=> ADP + Orthophosphate + Dihydrofolate (R02237, EC 6.3.2.12, 6.3.2.17). Catalysed by dihydrofolate synthase / folylpolyglutamate synthase: ECENHK_15655.
12. Dihydrofolate <=> Tetrahydrofolate. Tetrahydrofolate + NAD+ <=> Dihydrofolate + NADH + H+ (R00936, EC 1.5.1.3). Catalysed by dihydrofolate reductase: folA (ECENHK_03610). Alternatively: Tetrahydrofolate + NADP+ <=> Dihydrofolate + NADPH + H+ (R00939, EC 1.5.1.3). Catalysed by dihydrofolate reductase: folA.

[NAD biosynthesis, aspartate => quinolinate => NAD (module M00115, complete in this genome)]
1. L-Aspartate => Iminoaspartate. L-Aspartate + Oxygen <=> Iminoaspartate + Hydrogen peroxide (R00481, EC 1.4.3.16). Catalysed by L-aspartate oxidase: ECENHK_16715. Alternatively: L-Aspartate + NAD+ <=> Iminoaspartate + NADH + H+ (R07410, EC 1.4.1.21). Catalysed by aspartate dehydrogenase: ECENHK_18425. Alternatively: L-Aspartate + NADP+ <=> Iminoaspartate + NADPH + H+ (R07407, EC 1.4.1.21). Catalysed by aspartate dehydrogenase: ECENHK_18425.
2. Iminoaspartate => Quinolinate. Quinolinate + 2 H2O + Orthophosphate <=> Iminoaspartate + Glycerone phosphate (R04292, EC 2.5.1.72). Catalysed by quinolinate synthase: ECENHK_06705.
3. Quinolinate => Nicotinate D-ribonucleotide. Nicotinate D-ribonucleotide + Diphosphate + CO2 <=> Quinolinate + 5-Phospho-alpha-D-ribose 1-diphosphate (R03348, EC 2.4.2.19). Catalysed by nicotinate-nucleotide pyrophosphorylase (carboxylating): ECENHK_03935.
4. Nicotinate D-ribonucleotide => Deamino-NAD+. ATP + Nicotinate D-ribonucleotide <=> Diphosphate + Deamino-NAD+ (R03005, EC 2.7.7.18). Catalysed by nicotinate-nucleotide adenylyltransferase: nadD (ECENHK_06350).
5. Deamino-NAD+ => NAD+. ATP + Deamino-NAD+ + Ammonia <=> AMP + Diphosphate + NAD+ (R00189, EC 6.3.1.5). Catalysed by NAD+ synthase: nadE (ECENHK_09050).

[Pyridoxal phosphate biosynthesis, erythrose-4P => pyridoxal-P (module M00124, complete in this genome)]
1. D-Erythrose 4-phosphate <=> 4-Phospho-D-erythronate. D-Erythrose 4-phosphate + NAD+ + H2O <=> 4-Phospho-D-erythronate + NADH + H+ (R01825, EC 1.2.1.72). Catalysed by D-erythrose 4-phosphate dehydrogenase: ECENHK_18395.
